SRR9205703.asm1 (Gibbons-Lab/2021_microbiome_course_data): Stickland Reaction
Organism: an organism or community that the file does not name
3 reactions and 2 genes.
The model file names no subsystems; reactions are grouped by the subsystem or pathway that their identifiers have in BiGG, VMH, KEGG or MetaCyc, so a group may be only a fragment of its pathway.

reaction | equation | compartment | EC | gene rule | PMID
Branched-chain-amino-acid transaminase | (S)-3-Methyl-2-oxopentanoate + L-Glutamate ⇌ 2-Oxoglutarate + L-Isoleucine | cytosol | - | k141_27_86 | -
OIVD2E | (S)-3-Methyl-2-oxopentanoate + Coenzyme A + 4 H+ + Nicotinamide adenine dinucleotide → CO2 + 2-methylbutanoyl-CoA + Nicotinamide adenine dinucleotide - reduced | cytosol | - | - | -
VOR2bE | 3-Methyl-2-oxobutanoate + Coenzyme A + Oxidized ferredoxin → CO2 + Reduced ferredoxin + H+ + Isobutyryl-CoA | cytosol | - | k141_62_156 | -